1496.3073.PATRIC.KEGGprot.bhi (csbl/cdifficile_diet_interactions): Ascorbate and aldarate metabolism
Organism: an organism or community that the file does not name
5 reactions and 14 genes.
The model file names no subsystems; reactions are grouped by the subsystem or pathway that their identifiers have in BiGG, VMH, KEGG or MetaCyc, so a group may be only a fragment of its pathway.
Gene identifiers with a prefix, such as pbk:Back11_08380, appear to be sequence matches in KEGG and can belong to other species.

1. L-Galactose:Nad+ 1-Oxidoreductase (rxn07490_c), EC 1.1.1.122, 1.1.1.316
   L-Galactose + NAD <-> L-Galactono-1,4-lactone + NADH + H+  (cytosol)
   Genes: pbk:Back11_08380 or rxy:Rxyl_3006

2. rxn07486 (rxn07486_c), EC 2.7.1.69
   L-Ascorbate + Protein N-pros-phosphohistidine <-> L-Ascorbate 6-phosphate + Protein histidine  (cytosol)
   Genes: cdf:CD630_36290 or pdc:CDIF630_02804 or cdf:CD630_36300 or sga:GALLO_2114 or stb:SGPB_1907 or cdf:CD630_25550 or crn:CAR_c15250 or pih:UB51_09680 or bcir:C2I06_15950 or dpm:FNV33_02195

3. 5-Dehydro-4-deoxy-D-glucarate tartronate-semialdehyde-lyase (rxn01990_c), EC 4.1.2.20
   5-Dehydro-4-deoxy-D-glucarate <-> Pyruvate + Tartronate semialdehyde  (cytosol)
   Genes: cdc:CD196_1881

4. rxn02346 (rxn02346_c), EC 4.1.2.20
   Pyruvate + Tartronate semialdehyde <-> 2-Dehydro-3-deoxy-D-glucarate  (cytosol)
   Genes: cdc:CD196_1881

5. D-Glucuronolactone:NAD+ oxidoreductase (rxn02122_c), EC 1.2.1.3
   Glucurone + 2 H2O + NAD <-> D-Glucarate + NADH + 3 H+  (cytosol)
   Genes: cdf:CD630_22060

Genes: pbk:Back11_08380, rxy:Rxyl_3006, cdf:CD630_36290, pdc:CDIF630_02804, cdf:CD630_36300, sga:GALLO_2114, stb:SGPB_1907, cdf:CD630_25550, crn:CAR_c15250, pih:UB51_09680, bcir:C2I06_15950, dpm:FNV33_02195, cdc:CD196_1881, cdf:CD630_22060